A KEGG organism pathway
Organism: Salmonella enterica subsp. enterica serovar Thompson (Prokaryotes > Bacteria > Enterobacteria > Salmonella) (part 2 of 2)
Genes are placed on KEGG's reference pathway by orthology. The organism may not use every step.

Reaction sequence 11:
3) 2-Oxo-3-hydroxy-4-phosphobutanoate <=> O-Phospho-4-hydroxy-L-threonine. O-Phospho-4-hydroxy-L-threonine + 2-Oxoglutarate <=> 2-Oxo-3-hydroxy-4-phosphobutanoate + L-Glutamate (R05085, EC 2.6.1.52). Catalysed by phosphoserine aminotransferase: IA1_04755.
4) O-Phospho-4-hydroxy-L-threonine => 2-Amino-3-oxo-4-phosphonooxybutyrate. O-Phospho-4-hydroxy-L-threonine + NAD+ <=> 2-Amino-3-oxo-4-phosphonooxybutyrate + NADH + H+ (R05681, EC 1.1.1.262). Catalysed by 4-hydroxythreonine-4-phosphate dehydrogenase: pdxA (IA1_00460).
5) 2-Amino-3-oxo-4-phosphonooxybutyrate => 3-Amino-2-oxopropyl phosphate. 2-Amino-3-oxo-4-phosphonooxybutyrate <=> 3-Amino-2-oxopropyl phosphate + CO2 (R07406, EC 1.1.1.262). Catalysed by 4-hydroxythreonine-4-phosphate dehydrogenase: pdxA.
6) 3-Amino-2-oxopropyl phosphate => Pyridoxine phosphate. 3-Amino-2-oxopropyl phosphate + 1-Deoxy-D-xylulose 5-phosphate <=> Pyridoxine phosphate + Orthophosphate + 2 H2O (R05838, EC 2.6.99.2). Catalysed by pyridoxine 5-phosphate synthase: IA1_12885.
7) Pyridoxine phosphate => Pyridoxal phosphate. Pyridoxine phosphate + Oxygen <=> Hydrogen peroxide + Pyridoxal phosphate (R00278, EC 1.4.3.5). Catalysed by pyridoxamine 5'-phosphate oxidase: IA1_07145.

Reaction sequence 12:
1) L-Glutamine => Carbamoyl phosphate. 2 ATP + L-Glutamine + HCO3- + H2O <=> 2 ADP + Orthophosphate + L-Glutamate + Carbamoyl phosphate (R00575, EC 6.3.5.5). Catalysed by carbamoyl-phosphate synthase large subunit: carB (IA1_00340); carbamoyl-phosphate synthase small subunit: IA1_00335.
2) Carbamoyl phosphate => N-Carbamoyl-L-aspartate. Carbamoyl phosphate + L-Aspartate <=> Orthophosphate + N-Carbamoyl-L-aspartate (R01397, EC 2.1.3.2). Catalysed by aspartate carbamoyltransferase catalytic subunit: IA1_21740; aspartate carbamoyltransferase regulatory subunit: IA1_21735.
3) N-Carbamoyl-L-aspartate => (S)-Dihydroorotate. (S)-Dihydroorotate + H2O <=> N-Carbamoyl-L-aspartate (R01993, EC 3.5.2.3). Catalysed by dihydroorotase: IA1_05730, IA1_21670.
4) (S)-Dihydroorotate => Orotate. (S)-Dihydroorotate + Quinone <=> Orotate + Hydroquinone (R01868, EC 1.3.5.2). Catalysed by dihydroorotate dehydrogenase: IA1_05210.
5) Orotate + 5-Phospho-alpha-D-ribose 1-diphosphate => Orotidine 5'-phosphate. Orotidine 5'-phosphate + Diphosphate <=> Orotate + 5-Phospho-alpha-D-ribose 1-diphosphate (R01870, EC 2.4.2.10). Catalysed by orotate phosphoribosyltransferase: pyrE (IA1_18150).
6) Orotidine 5'-phosphate => UMP. Orotidine 5'-phosphate <=> UMP + CO2 (R00965, EC 4.1.1.23). Catalysed by orotidine-5'-phosphate decarboxylase: IA1_08465.

Reaction sequence 13:
1) UMP <=> UDP. ATP + UMP <=> ADP + UDP (R00158, EC 2.7.4.22). Catalysed by uridylate kinase: IA1_01180.
2) UDP <=> UTP. ATP + UDP <=> ADP + UTP (R00156, EC 2.7.4.6). Catalysed by nucleoside-diphosphate kinase: IA1_12620.
3) UTP => CTP. ATP + UTP + Ammonia <=> ADP + Orthophosphate + CTP (R00571, EC 6.3.4.2). Catalysed by CTP synthase: pyrG (IA1_14160). Alternatively: ATP + UTP + L-Glutamine + H2O <=> ADP + Orthophosphate + CTP + L-Glutamate (R00573, EC 6.3.4.2). Catalysed by CTP synthase: pyrG.
4) CTP <=> CDP. ATP + CDP <=> ADP + CTP (R00570, EC 2.7.4.6). Catalysed by nucleoside-diphosphate kinase: IA1_12620.

Reaction sequence 14:
1) L-Aspartate => Iminoaspartate. L-Aspartate + Oxygen <=> Iminoaspartate + Hydrogen peroxide (R00481, EC 1.4.3.16). Catalysed by L-aspartate oxidase: IA1_12935.
2) Iminoaspartate => Quinolinate. Quinolinate + 2 H2O + Orthophosphate <=> Iminoaspartate + Glycerone phosphate (R04292, EC 2.5.1.72). Catalysed by quinolinate synthase: IA1_03850.
3) Quinolinate => Nicotinate D-ribonucleotide. Nicotinate D-ribonucleotide + Diphosphate + CO2 <=> Quinolinate + 5-Phospho-alpha-D-ribose 1-diphosphate (R03348, EC 2.4.2.19). Catalysed by nicotinate-nucleotide pyrophosphorylase (carboxylating): IA1_00740.
4) Nicotinate D-ribonucleotide => Deamino-NAD+. ATP + Nicotinate D-ribonucleotide <=> Diphosphate + Deamino-NAD+ (R03005, EC 2.7.7.18). Catalysed by nicotinate-nucleotide adenylyltransferase: IA1_03380.
5) Deamino-NAD+ => NAD+. ATP + Deamino-NAD+ + Ammonia <=> AMP + Diphosphate + NAD+ (R00189, EC 6.3.1.5). Catalysed by NAD+ synthase: nadE (IA1_06465).

Reaction sequence 15:
1) L-Valine <=> 3-Methyl-2-oxobutanoic acid. L-Valine + 2-Oxoglutarate <=> 3-Methyl-2-oxobutanoic acid + L-Glutamate (R01214, EC 2.6.1.42). Catalysed by branched-chain amino acid aminotransferase: IA1_18970.
2) 3-Methyl-2-oxobutanoic acid => 2-Dehydropantoate. 5,10-Methylenetetrahydrofolate + 3-Methyl-2-oxobutanoic acid + H2O <=> Tetrahydrofolate + 2-Dehydropantoate (R01226, EC 2.1.2.11). Catalysed by 3-methyl-2-oxobutanoate hydroxymethyltransferase: panB (IA1_01000).
3) 2-Dehydropantoate => (R)-Pantoate. (R)-Pantoate + NADP+ <=> 2-Dehydropantoate + NADPH + H+ (R02472, EC 1.1.1.169). Catalysed by 2-dehydropantoate 2-reductase: IA1_02320, IA1_12860.
4) New starting compound: L-Aspartate => beta-Alanine. L-Aspartate <=> beta-Alanine + CO2 (R00489, EC 4.1.1.11). Catalysed by aspartate 1-decarboxylase: IA1_00990.
5) (R)-Pantoate + beta-Alanine => Pantothenate. ATP + (R)-Pantoate + beta-Alanine <=> AMP + Diphosphate + Pantothenate (R02473, EC 6.3.2.1). Catalysed by pantoate--beta-alanine ligase: panC (IA1_00995).

Reaction sequence 16:
1) Pantothenate => D-4'-Phosphopantothenate. ATP + Pantothenate <=> ADP + D-4'-Phosphopantothenate (R03018, EC 2.7.1.33). Catalysed by type I pantothenate kinase: IA1_20140.
2) D-4'-Phosphopantothenate => (R)-4'-Phosphopantothenoyl-L-cysteine. CTP + D-4'-Phosphopantothenate + L-Cysteine <=> CMP + Diphosphate + (R)-4'-Phosphopantothenoyl-L-cysteine (R04231, EC 6.3.2.5). Catalysed by phosphopantothenoylcysteine decarboxylase / phosphopantothenate---cysteine ligase: IA1_18135.
3) (R)-4'-Phosphopantothenoyl-L-cysteine => Pantetheine 4'-phosphate. (R)-4'-Phosphopantothenoyl-L-cysteine <=> Pantetheine 4'-phosphate + CO2 (R03269, EC 4.1.1.36). Catalysed by phosphopantothenoylcysteine decarboxylase / phosphopantothenate---cysteine ligase: IA1_18135.
4) Pantetheine 4'-phosphate => Dephospho-CoA. ATP + Pantetheine 4'-phosphate <=> Diphosphate + Dephospho-CoA (R03035, EC 2.7.7.3). Catalysed by pantetheine-phosphate adenylyltransferase: coaD (IA1_18110).
5) Dephospho-CoA => CoA. ATP + Dephospho-CoA <=> ADP + CoA (R00130, EC 2.7.1.24). Catalysed by dephospho-CoA kinase: coaE (IA1_00715).

Reaction sequence 17:
1) Pimeloyl-[acyl-carrier protein] => 8-Amino-7-oxononanoate. Pimeloyl-[acyl-carrier protein] + L-Alanine <=> 8-Amino-7-oxononanoate + Acyl-carrier protein + CO2 (R10124, EC 2.3.1.47). Catalysed by 8-amino-7-oxononanoate synthase: IA1_04045.
2) New starting compound: Pimeloyl-CoA => 8-Amino-7-oxononanoate. Pimeloyl-CoA + L-Alanine <=> 8-Amino-7-oxononanoate + CoA + CO2 (R03210, EC 2.3.1.47). Catalysed by 8-amino-7-oxononanoate synthase: IA1_04045.
3) 8-Amino-7-oxononanoate => 7,8-Diaminononanoate. S-Adenosyl-L-methionine + 8-Amino-7-oxononanoate <=> S-Adenosyl-4-methylthio-2-oxobutanoate + 7,8-Diaminononanoate (R03231, EC 2.6.1.62). Catalysed by adenosylmethionine---8-amino-7-oxononanoate aminotransferase: IA1_04035.
4) 7,8-Diaminononanoate => Dethiobiotin. ATP + 7,8-Diaminononanoate + CO2 <=> ADP + Orthophosphate + Dethiobiotin (R03182, EC 6.3.3.3). Catalysed by dethiobiotin synthetase: bioD (IA1_04055), IA1_07365.
5) Dethiobiotin => Biotin. Dethiobiotin + Sulfur donor + 2 S-Adenosyl-L-methionine + 2 e- + 2 H+ <=> Biotin + 2 L-Methionine + 2 5'-Deoxyadenosine (R01078, EC 2.8.1.6). Catalysed by biotin synthase: IA1_04040.

Reaction sequence 18:
1) GTP => (8S)-3',8-Cyclo-7,8-dihydroguanosine 5'-triphosphate. GTP + S-Adenosyl-L-methionine + Reduced acceptor <=> (8S)-3',8-Cyclo-7,8-dihydroguanosine 5'-triphosphate + 5'-Deoxyadenosine + L-Methionine + Acceptor (R09394, EC 4.1.99.22). Catalysed by GTP 3',8-cyclase: moaA (IA1_04075).
2) (8S)-3',8-Cyclo-7,8-dihydroguanosine 5'-triphosphate => Precursor Z. (8S)-3',8-Cyclo-7,8-dihydroguanosine 5'-triphosphate + H2O <=> Precursor Z + Diphosphate (R11372, EC 4.6.1.17). Catalysed by cyclic pyranopterin monophosphate synthase: moaC (IA1_04085).
3) Precursor Z => Molybdopterin. Precursor Z + 2 Thiocarboxy-[sulfur-carrier protein] <=> Molybdopterin + 2 Sulfur-carrier protein (R09395, EC 2.8.1.12). Catalysed by molybdopterin synthase catalytic subunit: moaE (IA1_04095).
4) Molybdopterin => Adenylated molybdopterin. ATP + Molybdopterin <=> Diphosphate + Adenylated molybdopterin (R09726, EC 2.7.7.75). Catalysed by molybdopterin adenylyltransferase: IA1_04080; molybdopterin adenylyltransferase: mogA (IA1_00035).
5) Adenylated molybdopterin => Molybdoenzyme molybdenum cofactor. Adenylated molybdopterin + Molybdate <=> Molybdoenzyme molybdenum cofactor + AMP + H2O (R09735, EC 2.10.1.1). Catalysed by molybdopterin molybdotransferase: IA1_04305.

Reaction sequence 19:
1) IMP => N6-(1,2-Dicarboxyethyl)-AMP. GTP + IMP + L-Aspartate <=> GDP + Orthophosphate + N6-(1,2-Dicarboxyethyl)-AMP (R01135, EC 6.3.4.4). Catalysed by adenylosuccinate synthase: IA1_21280.
2) N6-(1,2-Dicarboxyethyl)-AMP => AMP. N6-(1,2-Dicarboxyethyl)-AMP <=> Fumarate + AMP (R01083, EC 4.3.2.2). Catalysed by adenylosuccinate lyase: IA1_06080.
3) AMP => ADP. ATP + AMP <=> 2 ADP (R00127, EC 2.7.4.3). Catalysed by adenylate kinase: adk (IA1_02585).
4) ADP => ATP. ATP + NDP <=> ADP + Nucleoside triphosphate (R00331, EC 2.7.4.6). Catalysed by nucleoside-diphosphate kinase: IA1_12620.

Reaction sequence 20:
1) Octanoyl-[acp] => [Lipoyl-carrier protein E2]-N6-octanoyl-L-lysine. Octanoyl-[acp] + Lipoyl-carrier protein E2 <=> [Lipoyl-carrier protein E2]-N6-octanoyl-L-lysine + Acyl-carrier protein (R12427, EC 2.3.1.181). Catalysed by lipoyl(octanoyl) transferase: IA1_03325.
2) [Lipoyl-carrier protein E2]-N6-octanoyl-L-lysine => Enzyme N6-(dihydrolipoyl)lysine. [Lipoyl-carrier protein E2]-N6-octanoyl-L-lysine + [Fe-S] cluster scaffold protein carrying a [4Fe-4S]2+ cluster + 2 S-Adenosyl-L-methionine + 2 Reduced [2Fe-2S] ferredoxin + 8 H+ <=> Enzyme N6-(dihydrolipoyl)lysine + [Fe-S] cluster scaffold protein + 2 Hydrogen sulfide + 4 Fe2+ + 2 L-Methionine + 2 5'-Deoxyadenosine + 2 Oxidized [2Fe-2S] ferredoxin (R12423, EC 2.8.1.8). Catalysed by lipoyl synthase: IA1_03315.
3) From the substrate of step 1: Octanoyl-[acp] => [Glycine cleavage system H]-N6-octanoyl-L-lysine. Octanoyl-[acp] + Glycine cleavage system H <=> [Glycine cleavage system H]-N6-octanoyl-L-lysine + Acyl-carrier protein (R12428, EC 2.3.1.181). Catalysed by lipoyl(octanoyl) transferase: IA1_03325.
4) [Glycine cleavage system H]-N6-octanoyl-L-lysine => Dihydrolipoylprotein. [Glycine cleavage system H]-N6-octanoyl-L-lysine + [Fe-S] cluster scaffold protein carrying a [4Fe-4S]2+ cluster + 2 S-Adenosyl-L-methionine + 2 Reduced [2Fe-2S] ferredoxin + 8 H+ <=> Dihydrolipoylprotein + [Fe-S] cluster scaffold protein + 2 Hydrogen sulfide + 4 Fe2+ + 2 L-Methionine + 2 5'-Deoxyadenosine + 2 Oxidized [2Fe-2S] ferredoxin (R12424, EC 2.8.1.8). Catalysed by lipoyl synthase: IA1_03315.

Reaction sequence 21:
1) L-Glutamate => gamma-L-Glutamyl-L-cysteine. ATP + L-Glutamate + L-Cysteine <=> ADP + Orthophosphate + gamma-L-Glutamyl-L-cysteine (R00894, EC 6.3.2.2). Catalysed by glutamate---cysteine ligase: IA1_13465.
2) gamma-L-Glutamyl-L-cysteine => Glutathione. ATP + gamma-L-Glutamyl-L-cysteine + Glycine <=> ADP + Orthophosphate + Glutathione (R00497, EC 6.3.2.3). Catalysed by glutathione synthase: IA1_14930.

Reaction sequence 22:
1) Uroporphyrinogen III => Precorrin 2. Reaction R03194 (cysG, IA1_19135), as in step 6 of reaction sequence 8.
2) Precorrin 2 => Sirohydrochlorin. Reaction R03947 (cysG), as in step 7 of reaction sequence 8.
3) Sirohydrochlorin => Cobalt-sirohydrochlorin. Sirohydrochlorin + Cobalt ion <=> Cobalt-sirohydrochlorin + 2 H+ (R05807, EC 4.99.1.3). Catalysed by sirohydrochlorin cobaltochelatase: IA1_10105.
4) Cobalt-sirohydrochlorin => Cobalt-factor III. Cobalt-sirohydrochlorin + S-Adenosyl-L-methionine <=> Cobalt-factor III + S-Adenosyl-L-homocysteine (R05808, EC 2.1.1.151). Catalysed by precorrin-2/cobalt-factor-2 C20-methyltransferase: IA1_10100.
5) Cobalt-factor III => Cobalt-precorrin 4. S-Adenosyl-L-methionine + Cobalt-factor III + Reduced acceptor <=> S-Adenosyl-L-homocysteine + Cobalt-precorrin 4 + Acceptor (R11580, EC 2.1.1.272). Catalysed by precorrin-3B C17-methyltransferase / cobalt-factor III methyltransferase: cbiH (IA1_10115).
6) Cobalt-precorrin 4 => Cobalt-precorrin 5A. Cobalt-precorrin 4 + S-Adenosyl-L-methionine <=> Cobalt-precorrin 5A + S-Adenosyl-L-homocysteine (R05810, EC 2.1.1.271). Catalysed by precorrin-4/cobalt-precorrin-4 C11-methyltransferase: cbiF (IA1_10125).
7) Cobalt-precorrin 5A => Cobalt-precorrin 5B. Cobalt-precorrin 5A + H2O <=> Cobalt-precorrin 5B + Acetaldehyde (R07772, EC 3.7.1.12). Catalysed by cobalt-precorrin 5A hydrolase: IA1_10120.
8) Cobalt-precorrin 5B => Cobalt-precorrin 6. Cobalt-precorrin 5B + S-Adenosyl-L-methionine <=> Cobalt-precorrin 6 + S-Adenosyl-L-homocysteine (R07773, EC 2.1.1.195). Catalysed by cobalt-precorrin-5B (C1)-methyltransferase: cbiD (IA1_10140).
9) Cobalt-precorrin 6 => Cobalt-dihydro-precorrin 6. Cobalt-precorrin 6 + NADH + H+ <=> Cobalt-dihydro-precorrin 6 + NAD+ (R05812, EC 1.3.1.106). Catalysed by precorrin-6A/cobalt-precorrin-6A reductase: IA1_10110.
10) Cobalt-dihydro-precorrin 6 => Cobalt-precorrin 7. Cobalt-dihydro-precorrin 6 + S-Adenosyl-L-methionine <=> Cobalt-precorrin 7 + S-Adenosyl-L-homocysteine + CO2 (R07774, EC 2.1.1.196). Catalysed by cobalt-precorrin-6B (C15)-methyltransferase: IA1_10130.
11) Cobalt-precorrin 7 => Cobalt-precorrin 8. Cobalt-precorrin 7 + S-Adenosyl-L-methionine <=> Cobalt-precorrin 8 + S-Adenosyl-L-homocysteine (R07775, EC 2.1.1.289). Catalysed by cobalt-precorrin-7 (C5)-methyltransferase: IA1_10135.
12) Cobalt-precorrin 8 <=> Cobyrinate (R05814, EC 5.4.99.60). Catalysed by precorrin-8X/cobalt-precorrin-8 methylmutase: cbiC (IA1_10145).
13) Cobyrinate => Cob(II)yrinate a,c diamide. Cobyrinate + 2 L-Glutamine + 2 ATP + 2 H2O <=> Cob(II)yrinate a,c diamide + 2 L-Glutamate + 2 ADP + 2 Orthophosphate (R05815, EC 6.3.5.11). Catalysed by cobyrinic acid a,c-diamide synthase: IA1_10155.

Reaction sequence 23 (genes listed for only part of it):
1) Uroporphyrinogen III => Precorrin 2. Reaction R03194 (cysG, IA1_19135), as in step 6 of reaction sequence 8.
2) Precorrin 2 => Precorrin 3A. S-Adenosyl-L-methionine + Precorrin 2 <=> S-Adenosyl-L-homocysteine + Precorrin 3A + H+ (R03948, EC 2.1.1.130). Catalysed by precorrin-2/cobalt-factor-2 C20-methyltransferase: IA1_10100.
3) Precorrin 3A => Precorrin 3B. Reaction R05217. No gene is listed for this step.
4) Precorrin 3B => Precorrin 4. S-Adenosyl-L-methionine + Precorrin 3B <=> S-Adenosyl-L-homocysteine + Precorrin 4 (R05180, EC 2.1.1.131). Catalysed by precorrin-3B C17-methyltransferase / cobalt-factor III methyltransferase: cbiH.
5) Precorrin 4 => Precorrin 5. S-Adenosyl-L-methionine + Precorrin 4 <=> S-Adenosyl-L-homocysteine + Precorrin 5 (R05181, EC 2.1.1.133). Catalysed by precorrin-4/cobalt-precorrin-4 C11-methyltransferase: cbiF.
6) Precorrin 5 => Precorrin 6X. Reaction R05219. No gene is listed for this step.
7) Precorrin 6X => Precorrin 6Y. Precorrin 6Y + NADP+ <=> Precorrin 6X + NADPH + H+ (R05150, EC 1.3.1.54). Catalysed by precorrin-6A/cobalt-precorrin-6A reductase: IA1_10110.
8) Precorrin 6Y => Precorrin 8X. Reaction R05149. No gene is listed for this step.
9) Precorrin 8X <=> Hydrogenobyrinate (R05177, EC 5.4.99.61). Catalysed by precorrin-8X/cobalt-precorrin-8 methylmutase: cbiC.
10) Hydrogenobyrinate => Hydrogenobyrinate a,c diamide. Hydrogenobyrinate + 2 L-Glutamine + 2 ATP + 2 H2O <=> Hydrogenobyrinate a,c diamide + 2 Orthophosphate + 2 L-Glutamate + 2 ADP (R05224, EC 6.3.5.9). Catalysed by cobyrinic acid a,c-diamide synthase: IA1_10155.
11) Hydrogenobyrinate a,c diamide => Cob(II)yrinate a,c diamide. Reaction R05227. No gene is listed for this step.

Reaction sequence 24 (genes listed for only part of it):
1) Tetrahydrofolate => 5,10-Methylenetetrahydrofolate. 5,10-Methylenetetrahydrofolate + Glycine + H2O <=> Tetrahydrofolate + L-Serine (R00945, EC 2.1.2.1). Catalysed by glycine hydroxymethyltransferase: glyA (IA1_12775).
2) 5,10-Methylenetetrahydrofolate <=> 5,10-Methenyltetrahydrofolate. 5,10-Methylenetetrahydrofolate + NADP+ <=> 5,10-Methenyltetrahydrofolate + NADPH (R01220, EC 1.5.1.5). Catalysed by methylenetetrahydrofolate dehydrogenase (NADP+) / methenyltetrahydrofolate cyclohydrolase: IA1_02855.
3) 5,10-Methenyltetrahydrofolate <=> 10-Formyltetrahydrofolate. 5,10-Methenyltetrahydrofolate + H2O <=> 10-Formyltetrahydrofolate + H+ (R01655, EC 3.5.4.9). Catalysed by methylenetetrahydrofolate dehydrogenase (NADP+) / methenyltetrahydrofolate cyclohydrolase: IA1_02855.
4) 10-Formyltetrahydrofolate => Tetrahydrofolate. Reaction R00943. No gene is listed for this step.

Further reactions:
  Coproporphyrin III => Fe-coproporphyrin III. Fe-coproporphyrin III + 2 H+ <=> Coproporphyrin III + Fe2+ (R11329, EC 4.99.1.9). Catalysed by protoporphyrin/coproporphyrin ferrochelatase: IA1_02590.
  D-Fructose 6-phosphate => D-Mannose 6-phosphate. D-Mannose 6-phosphate <=> D-Fructose 6-phosphate (R00772, EC 5.3.1.8). Catalysed by mannose-6-phosphate isomerase: IA1_07250.
  D-Glucose 1-phosphate => UDP-glucose. UTP + D-Glucose 1-phosphate <=> Diphosphate + UDP-glucose (R00289, EC 2.7.7.9). Catalysed by UTP--glucose-1-phosphate uridylyltransferase: IA1_08695, IA1_10430.
  UDP-glucose => UDP-glucuronate. UDP-glucose + H2O + 2 NAD+ <=> UDP-glucuronate + 2 NADH + 2 H+ (R00286, EC 1.1.1.22). Catalysed by UDPglucose 6-dehydrogenase: IA1_10380.
  8-Amino-7-(carboxyamino)nonanoate => Dethiobiotin. 8-Amino-7-(carboxyamino)nonanoate + ATP <=> Dethiobiotin + ADP + Orthophosphate (R12934, EC 6.3.3.3). Catalysed by dethiobiotin synthetase: bioD, IA1_07365.
  Chorismate => 4-Amino-4-deoxychorismate. Chorismate + L-Glutamine <=> 4-Amino-4-deoxychorismate + L-Glutamate (R01716, EC 2.6.1.85). Catalysed by para-aminobenzoate synthetase component II: IA1_16825; para-aminobenzoate synthetase component I: pabB (IA1_09060).
  4-Amino-4-deoxychorismate => 4-Aminobenzoate. 4-Amino-4-deoxychorismate <=> 4-Aminobenzoate + Pyruvate (R05553, EC 4.1.3.38). Catalysed by 4-amino-4-deoxychorismate lyase: IA1_05905.
  Phylloquinone => Phylloquinol. Phylloquinone + NADH + H+ <=> Phylloquinol + NAD+ (R03816, EC 1.6.5.2). Catalysed by NAD(P)H dehydrogenase (quinone): IA1_05505; NAD(P)H dehydrogenase (quinone): IA1_21450.
  Heme => Heme O. Heme + H2O + trans,trans-Farnesyl diphosphate <=> Heme O + Diphosphate (R07411, EC 2.5.1.141). Catalysed by heme o synthase: IA1_02345.
  GTP => 7,8-Dihydroneopterin 3'-triphosphate. GTP + H2O <=> 7,8-Dihydroneopterin 3'-triphosphate + Formate (R00424, EC 3.5.4.16). Catalysed by GTP cyclohydrolase IA: IA1_10975.
  7,8-Dihydroneopterin 3'-triphosphate => 6-Pyruvoyltetrahydropterin. 7,8-Dihydroneopterin 3'-triphosphate <=> 6-Pyruvoyltetrahydropterin + Triphosphate (R04286, EC 4.2.3.12). Catalysed by 6-pyruvoyltetrahydropterin/6-carboxytetrahydropterin synthase: IA1_14135.
  4-Methyl-5-(2-phosphooxyethyl)thiazole + 4-Amino-5-hydroxymethyl-2-methylpyrimidine diphosphate => Thiamin monophosphate. 4-Amino-5-hydroxymethyl-2-methylpyrimidine diphosphate + 4-Methyl-5-(2-phosphooxyethyl)thiazole <=> Diphosphate + Thiamin monophosphate (R03223, EC 2.5.1.3). Catalysed by thiamine-phosphate pyrophosphorylase: IA1_20245.
  Menaquinone => Menaquinol. Menaquinone + H+ + NADH <=> Menaquinol + NAD+ (R02964, EC 1.6.5.2). Catalysed by NAD(P)H dehydrogenase (quinone): IA1_05505; NAD(P)H dehydrogenase (quinone): IA1_21450.
  NAD+ => NADP+. ATP + NAD+ <=> ADP + NADP+ (R00104, EC 2.7.1.23). Catalysed by NAD+ kinase: ppnK (IA1_13130).
  6-Hydroxymethyl-7,8-dihydropterin diphosphate => N-[(7,8-Dihydropterin-6-yl)methyl]-4-(beta-D-ribofuranosyl)aniline 5'-phosphate. 6-Hydroxymethyl-7,8-dihydropterin diphosphate + 4-(beta-D-Ribofuranosyl)aniline 5'-phosphate <=> N-[(7,8-Dihydropterin-6-yl)methyl]-4-(beta-D-ribofuranosyl)aniline 5'-phosphate + Diphosphate (R10339, EC 2.5.1.105). Catalysed by 7,8-dihydropterin-6-yl-methyl-4-(beta-D-ribofuranosyl)aminobenzene 5'-phosphate synthase: IA1_14140.
  Dihydrofolate <=> Folate. Dihydrofolate + NAD+ <=> Folate + NADH + H+ (R02235, EC 1.5.1.3). Catalysed by dihydrofolate reductase: folA.
  Folate => Tetrahydrofolate. Tetrahydrofolate + 2 NAD+ <=> Folate + 2 NADH + 2 H+ (R00937, EC 1.5.1.3). Catalysed by dihydrofolate reductase: folA.
  Tetrahydrofolate <=> THF-L-glutamate. ATP + Tetrahydrofolate + L-Glutamate <=> ADP + Orthophosphate + THF-L-glutamate (R00942, EC 6.3.2.17). Catalysed by dihydrofolate synthase / folylpolyglutamate synthase: IA1_11800.
  Folate => Tetrahydrofolate. Tetrahydrofolate + 2 NADP+ <=> Folate + 2 NADPH + 2 H+ (R00940, EC 1.5.1.3). Catalysed by dihydrofolate reductase: folA.
  Dihydrofolate <=> Folate. Dihydrofolate + NADP+ <=> Folate + NADPH + H+ (R02236, EC 1.5.1.3). Catalysed by dihydrofolate reductase: folA.
  4-Amino-5-hydroxymethyl-2-methylpyrimidine => 4-Amino-2-methyl-5-(phosphooxymethyl)pyrimidine. ATP + 4-Amino-5-hydroxymethyl-2-methylpyrimidine <=> ADP + 4-Amino-2-methyl-5-(phosphooxymethyl)pyrimidine (R03471, EC 2.7.1.49). Catalysed by hydroxymethylpyrimidine/phosphomethylpyrimidine kinase: IA1_10730.
  5-(2-Hydroxyethyl)-4-methylthiazole => 4-Methyl-5-(2-phosphooxyethyl)thiazole. ATP + 5-(2-Hydroxyethyl)-4-methylthiazole <=> ADP + 4-Methyl-5-(2-phosphooxyethyl)thiazole (R04448, EC 2.7.1.50). Catalysed by hydroxyethylthiazole kinase: IA1_10735.
  Enzyme N6-(dihydrolipoyl)lysine <=> Enzyme N6-(lipoyl)lysine. Enzyme N6-(dihydrolipoyl)lysine + NAD+ <=> Enzyme N6-(lipoyl)lysine + NADH + H+ (R07618, EC 1.8.1.4). Catalysed by dihydrolipoyl dehydrogenase: IA1_00785.
  Pyridoxal <=> Pyridoxal phosphate. ATP + Pyridoxal <=> ADP + Pyridoxal phosphate (R00174, EC 2.7.1.35). Catalysed by pyridoxine kinase: IA1_07155, pdxK (IA1_12165).
  L-Methionine => S-Adenosyl-L-methionine. Orthophosphate + Diphosphate + S-Adenosyl-L-methionine <=> ATP + L-Methionine + H2O (R00177, EC 2.5.1.6). Catalysed by S-adenosylmethionine synthetase: IA1_14905.
  Nicotinamide => Nicotinate. Nicotinamide + H2O <=> Nicotinate + Ammonia (R01268, EC 3.5.1.19). Catalysed by nicotinamidase/pyrazinamidase: IA1_06380.
  Nicotinate => Nicotinate D-ribonucleotide. Nicotinate D-ribonucleotide + Diphosphate + ADP + Orthophosphate <=> Nicotinate + 5-Phospho-alpha-D-ribose 1-diphosphate + ATP + H2O + H+ (R01724, EC 6.3.4.21). Catalysed by nicotinate phosphoribosyltransferase: IA1_04895.
  Cob(I)alamin => Cobamide coenzyme. ATP + Cob(I)alamin <=> Triphosphate + Cobamide coenzyme (R01492, EC 2.5.1.154, 2.5.1.17). Catalysed by ethanolamine utilization cobalamin adenosyltransferase: IA1_12320; cob(I)alamin adenosyltransferase: IA1_08530.
  Pyridoxine <=> Pyridoxine phosphate. ATP + Pyridoxine <=> ADP + Pyridoxine phosphate (R01909, EC 2.7.1.35). Catalysed by pyridoxine kinase: IA1_07155, pdxK.
  L-Cysteine => [Enzyme]-S-sulfanylcysteine. [Enzyme]-cysteine + L-Cysteine <=> [Enzyme]-S-sulfanylcysteine + L-Alanine (R07460, EC 2.8.1.7). Catalysed by cysteine desulfurase: IA1_12715.
  Octanoic acid => [Lipoyl-carrier protein E2]-N6-octanoyl-L-lysine. ATP + Octanoic acid + Lipoyl-carrier protein E2 <=> [Lipoyl-carrier protein E2]-N6-octanoyl-L-lysine + AMP + Diphosphate (R12429, EC 6.3.1.20). Catalysed by lipoate---protein ligase: lplA (IA1_22355).
  7,8-Dihydrobiopterin => Tetrahydrobiopterin. Tetrahydrobiopterin + NADP+ <=> 7,8-Dihydrobiopterin + NADPH + H+ (R11765, EC 1.5.1.3). Catalysed by dihydrofolate reductase: folA.
  THF-polyglutamate <=> THF-polyglutamate. ATP + THF-polyglutamate(n) + L-Glutamate <=> ADP + Orthophosphate + THF-polyglutamate(n+1) (R04241, EC 6.3.2.17). Catalysed by dihydrofolate synthase / folylpolyglutamate synthase: IA1_11800.

Other genes on the map:
  IA1_15840: hypothetical protein [K24843]

This pathway is Biosynthesis of cofactors - Salmonella enterica subsp. enterica serovar Thompson.
KEGG pathway sene01240

Modules complete in this genome:
  Riboflavin biosynthesis, plants and bacteria, GTP => riboflavin/FMN/FAD (M00125)
  Tetrahydrofolate biosynthesis, GTP => THF (M00126)
  Thiamine biosynthesis, prokaryotes, AIR (+ DXP/tyrosine) => TMP/TPP (M00127)
  Adenine ribonucleotide biosynthesis, IMP => ADP,ATP (M00049)
  De novo pyrimidine biosynthesis, glutamine (+ PRPP) => UMP (M00051)
  Pyrimidine ribonucleotide biosynthesis, UMP => UDP/UTP,CDP/CTP (M00052)
  NAD biosynthesis, aspartate => quinolinate => NAD (M00115)
  Menaquinone biosynthesis, chorismate (+ polyprenyl-PP) => menaquinol (M00116)
  Ubiquinone biosynthesis, prokaryotes, chorismate (+ polyprenyl-PP) => ubiquinol (M00117)
  Glutathione biosynthesis, glutamate => glutathione (M00118)
  Pantothenate biosynthesis, valine/L-aspartate => pantothenate (M00119)
  Coenzyme A biosynthesis, pantothenate => CoA (M00120)
  Heme biosynthesis, plants and bacteria, glutamate => heme (M00121)
  Cobalamin biosynthesis, cobyrinate a,c-diamide => cobalamin (M00122)
  Biotin biosynthesis, pimeloyl-ACP/CoA => biotin (M00123)
  Pyridoxal phosphate biosynthesis, erythrose-4P => pyridoxal-P (M00124)
  Pimeloyl-ACP biosynthesis, BioC-BioH pathway, malonyl-ACP => pimeloyl-ACP (M00572)
  Siroheme biosynthesis, glutamyl-tRNA => siroheme (M00846)
  Lipoic acid biosynthesis, plants and bacteria, octanoyl-ACP => dihydrolipoyl-E2/H (M00881)
  Molybdenum cofactor biosynthesis, GTP => molybdenum cofactor (M00880)
  Ubiquinone biosynthesis, O2-independent, prokaryotes, chorismate (+ polyprenyl-PP) => ubiquinol (M00989)
